Phenylalanine metabolism in Lactobacillus iners LactinV 11V1 d
Subsystem of AGORA2 Lactobacillus iners LactinV 11V1 d, a genome-scale metabolic model of Lactobacillus iners LactinV 11V1 d, version 2.01. It holds 3 reactions and 2 genes.
Reactions are grouped by the subsystem they have in other AGORA2 strains.

1. 3-dehydroquinate dehydratase, irreversible, EC 4.2.1.10
   3-Dehydroquinate => 3-Dehydroshikimate + H2O  (cytoplasm)
   Genes: HMPREF9214_RS00145

2. L-arogenate:2-oxoglutarate aminotransferase, EC 2.6.1.57
   L-Arogenate + Oxaloacetate <=> L-aspartate + Prephenate  (cytoplasm)
   Genes: 879300.3.662_18.peg

3. Phenylalanine Transaminase, EC 2.6.1.1, 2.6.1.42, 2.6.1.5, 2.6.1.57, 2.6.1.58, 2.6.1.9
   2-Oxoglutarate + L-phenylalanine <=> L-glutamate + keto-phenylpyruvate  (cytoplasm)
   Genes: 879300.3.662_18.peg

Genes: HMPREF9214_RS00145, 879300.3.662_18.peg